# Cardiolipin Biosynthesis CL(16:1(9Z)/18:1(9Z)/18:1(11Z)/22:6(4Z,7Z,10Z,13Z,16Z,19Z)) (SMP0093171, PW094192)

Organism: Rattus norvegicus
Category: Metabolic

## Steps
1. NADH + Dihydroxyacetone phosphate + Hydrogen Ion => NAD + Glycerol 3-phosphate; enzyme: Glycerol-3-phosphate dehydrogenase [NAD(+)], cytoplasmic (Gpd1l)
2. Palmitoleyl-CoA + Glycerol 3-phosphate => Coenzyme A + LPA(16:1(9Z)/0:0); enzyme: Glycerol-3-phosphate acyltransferase 2, mitochondrial (Gpat2)
3. LPA(16:1(9Z)/0:0) + Oleoyl-CoA => Coenzyme A + PA(16:1(9Z)/18:1(9Z)); enzyme: 1-acylglycerol-3-phosphate O-acyltransferase 1
4. Transport: PA(16:1(9Z)/18:1(9Z)) [Mitochondrial Outer Membrane] => PA(16:1(9Z)/18:1(9Z)) [Mitochondrial Inner Membrane]
5. PA(16:1(9Z)/18:1(9Z)) + Cytidine triphosphate => Pyrophosphate + CDP-DG(16:1(9Z)/18:1(9Z)); enzyme: Phosphatidate cytidylyltransferase (Cds2); EC 2.7.7.41
6. Glycerol 3-phosphate + CDP-DG(16:1(9Z)/18:1(9Z)) => Cytidine monophosphate + PGP(16:1(9Z)/18:1(9Z)); enzyme: CDP-diacylglycerol--glycerol-3-phosphate 3-phosphatidyltransferase (Pgs1); EC 2.7.8.5
7. Water + PGP(16:1(9Z)/18:1(9Z)) => PG(16:1(9Z)/18:1(9Z)) + Phosphate; enzyme: Phosphatidylglycerophosphatase and protein-tyrosine phosphatase 1 (Ptpmt1)
8. PG(16:1(9Z)/18:1(9Z)) + CDP-DG(18:1(11Z)/22:6(4Z,7Z,10Z,13Z,16Z,19Z)) => Cytidine monophosphate + CL(16:1(9Z)/18:1(9Z)/18:1(11Z)/22:6(4Z,7Z,10Z,13Z,16Z,19Z)); enzyme: Cardiolipin synthase (CMP-forming) (Crls1)

## Linked pathways
Glycolysis via Dihydroxyacetone phosphate

## Proteins
Phosphatidate cytidylyltransferase (Cds2, G3V8W2); Phosphatidylglycerophosphatase and protein-tyrosine phosphatase 1 (Ptpmt1, G3V7B6); CDP-diacylglycerol--glycerol-3-phosphate 3-phosphatidyltransferase (Pgs1, D4A5W8); Cardiolipin synthase (CMP-forming) (Crls1, Q5U2V5); Glycerol-3-phosphate dehydrogenase [NAD(+)] (Gpd1l, D3ZAP9); Glycerol-3-phosphate acyltransferase 2, mitochondrial (Gpat2, D3ZI76); 1-acylglycerol-3-phosphate O-acyltransferase 1

## Metabolites
CDP-DG(16:1(9Z)/18:1(9Z)); CDP-DG(18:1(11Z)/22:6(4Z,7Z,10Z,13Z,16Z,19Z)); CL(16:1(9Z)/18:1(9Z)/18:1(11Z)/22:6(4Z,7Z,10Z,13Z,16Z,19Z)); Coenzyme A; Cytidine monophosphate; Cytidine triphosphate; Dihydroxyacetone phosphate; Glycerol 3-phosphate; Hydrogen Ion; LPA(16:1(9Z)/0:0); NAD; NADH; Oleoyl-CoA; PA(16:1(9Z)/18:1(9Z)); PG(16:1(9Z)/18:1(9Z)); PGP(16:1(9Z)/18:1(9Z)); Palmitoleyl-CoA; Phosphate; Pyrophosphate; Water

## Description
Cardiolipin (CL) is an important component of the inner mitochondrial membrane where it constitutes about 20% of the total lipid composition. It is essential for the optimal function of numerous enzymes that are involved in mitochondrial energy metabolism (Wikipedia). Cardiolipin biosynthesis occurs mainly in the mitochondria, but there also exists an alternative synthesis route for CDP-diacylglycerol that takes place in the endoplasmic reticulum. This second route may supplement this pathway. All membrane-localized enzymes are coloured dark green in the image. First, dihydroxyacetone phosphate (or glycerone phosphate) from glycolysis is used by the cytosolic enzyme glycerol-3-phosphate dehydrogenase [NAD(+)] to synthesize sn-glycerol 3-phosphate. Second, the mitochondrial outer membrane enzyme glycerol-3-phosphate acyltransferase esterifies an acyl-group to the sn-1 position of sn-glycerol 3-phosphate to form 1-acyl-sn-glycerol 3-phosphate (lysophosphatidic acid or LPA). Third, the enzyme 1-acyl-sn-glycerol-3-phosphate acyltransferase converts LPA into phosphatidic acid (PA or 1,2-diacyl-sn-glycerol 3-phosphate) by esterifying an acyl-group to the sn-2 position of the glycerol backbone. PA is then transferred to the inner mitochondrial membrane to continue cardiolipin synthesis. Fourth, magnesium-dependent phosphatidate cytidylyltransferase catalyzes the conversion of PA into CDP-diacylglycerol. Fifth, CDP-diacylglycerol--glycerol-3-phosphate 3-phosphatidyltransferase synthesizes phosphatidylglycerophosphate (PGP). Sixth, phosphatidylglycerophosphatase and protein-tyrosine phosphatase dephosphorylates PGP to form phosphatidylglycerol (PG). Last, cardiolipin synthase catalyzes the synthesis of cardiolipin by transferring a phosphatidyl group from a second CDP-diacylglycerol to PG. It requires a divalent metal cation cofactor.